AGORA2 Pseudomonas aeruginosa E2: Nucleotide salvage pathway
Organism: Pseudomonas aeruginosa E2
5 reactions and 9 genes.
Reactions are grouped by the subsystem they have in other AGORA2 strains.

1. Adenine Phosphoribosyltransferase, EC 2.4.2.7, 2.4.2.8
   Adenine + 5-Phospho-alpha-D-ribose 1-diphosphate => AMP + Diphosphate  (cytoplasm)
   Genes: P998_RS20670 or WP_003144906.1
   Rhea 16612; KEGG R00190; MetaNetX MNXR95482

2. Guanine Phosphoribosyltransferase, EC 2.4.2.22, 2.4.2.7, 2.4.2.8
   Guanine + 5-Phospho-alpha-D-ribose 1-diphosphate => GMP + Diphosphate  (cytoplasm)
   Genes: P998_RS33685 or WP_003094967.1
   Rhea 25427; KEGG R01229; MetaNetX MNXR100409

3. Hypoxanthine Phosphoribosyltransferase (Hypoxanthine), EC 2.4.2.8
   Hypoxanthine + 5-Phospho-alpha-D-ribose 1-diphosphate => IMP + Diphosphate  (cytoplasm)
   Genes: P998_RS33685 or WP_003094967.1
   Rhea 17976; KEGG R01132; MetaNetX MNXR100752

4. Uracil-5-carboxylate carboxy-lyase
   H+ + Uracil 5-carboxylate <=> CO2 + uracil  (cytoplasm)
   Genes: P998_RS26105 or WP_003099962.1

5. uracil phosphoribosyltransferase, EC 2.4.2.9
   5-Phospho-alpha-D-ribose 1-diphosphate + uracil => Diphosphate + UMP  (cytoplasm)
   Genes: (WP_003094968.1 or P998_RS29770 or P998_RS33690) and P998_RS29770
   KEGG R00966; MetaNetX MNXR105142

Genes: P998_RS20670, WP_003144906.1, P998_RS33685, WP_003094967.1, P998_RS26105, WP_003099962.1, WP_003094968.1, P998_RS29770, P998_RS33690